Pathway: Propanoate metabolism - Mycoplasmopsis fermentans JER
KEGG pathway mfr00640
Organism: Mycoplasmopsis fermentans JER (Prokaryotes > Bacteria > Mycoplasmatota > Mycoplasmopsis)
The steps and any description are KEGG's general ones. This genome's genes are matched to them by orthology.
Class: Metabolism > Carbohydrate metabolism

## Reactions
* Propanoyl phosphate <=> Propanoyl-CoA. Propanoyl-CoA + Orthophosphate <=> Propanoyl phosphate + CoA (R00921, EC 2.3.1.8). Catalysed by phosphate acetyltransferase: pta (MFE_01710).
* Enzyme N6-(dihydrolipoyl)lysine => Enzyme N6-(lipoyl)lysine. Enzyme N6-(dihydrolipoyl)lysine + NAD+ <=> Enzyme N6-(lipoyl)lysine + NADH + H+ (R07618, EC 1.8.1.4). Catalysed by dihydrolipoyl dehydrogenase: pdhD (MFE_06870).
* Propanoate <=> Propanoyl phosphate. ATP + Propanoate <=> ADP + Propanoyl phosphate (R01353, EC 2.7.2.1). Catalysed by acetate kinase: ackA (MFE_01700).
